biotin biosynthesis I in an organism or community that the file does not name
Subsystem of gapfilled_cpd00034_c0 (C-CoMP-STC/GEM-mit1002), a genome-scale metabolic model of an organism or community that the file does not name. It holds 10 reactions and 7 genes.
The model file names no subsystems; reactions are grouped by the subsystem or pathway that their identifiers have in BiGG, VMH, KEGG or MetaCyc, so a group may be only a fragment of its pathway.

reaction | equation | compartment | EC | gene rule | PMID
rxn41452_c0 | S-Adenosyl-L-methionine + Malonyl-acyl-carrierprotein- ⇌ S-Adenosyl-homocysteine + Malonyl-acp-methyl-ester | cytosol | 2.1.1.197 | 1337 | -
3-oxo-glutaryl-[acp] methyl ester synthase | Malonyl-acyl-carrierprotein- + Malonyl-acp-methyl-ester ⇌ CO2 + ACP + 3-Ketoglutaryl-ACP-methyl-ester | cytosol | - | 2453 or 1666 | -
3-oxo-glutaryl-[acp] methyl ester reductase | NADPH + H+ + 3-Ketoglutaryl-ACP-methyl-ester ⇌ NADP + 3-Hydroxyglutaryl-ACP-methyl-ester | cytosol | 1.1.1.100 | 1664 | -
RXN-11477 | 3-Hydroxyglutaryl-ACP-methyl-ester → H2O + Enoylglutaryl-ACP-methyl-esters | cytosol | 4.2.1.59 | 988 | -
RXN-11478 | NADPH + H+ + Enoylglutaryl-ACP-methyl-esters ⇌ NADP + Glutaryl-ACP-methyl-esters | cytosol | 1.3.1.10 | 3377 | -
RXN-11479 | Malonyl-acyl-carrierprotein- + Glutaryl-ACP-methyl-esters → CO2 + ACP + 3-Ketopimeloyl-ACP-methyl-esters | cytosol | 2.3.1.41 | 2453 | -
3-oxo-pimeloyl-[acp] methyl ester reductase | NADPH + H+ + 3-Ketopimeloyl-ACP-methyl-esters ⇌ NADP + 3-hydroxypimeloyl-ACP-methyl-esters | cytosol | 1.1.1.100 | 1664 | -
RXN-11481 | 3-hydroxypimeloyl-ACP-methyl-esters → H2O + Enoylpimeloyl-ACP-methyl-esters | cytosol | 4.2.1.59 | 988 | -
RXN-11482 | NADPH + H+ + Enoylpimeloyl-ACP-methyl-esters ⇌ NADP + O-[S-(6-methoxycarbonylhexanoyl)pantetheine-4'-phosphoryl]-L-serine(1-) residue | cytosol | 1.3.1.10 | 3377 | -
biotin synthase | 2 S-Adenosyl-L-methionine + L-Cysteine + Dethiobiotin → L-Alanine + 2 L-Methionine + BIOT + 2 5'-Deoxyadenosine | cytosol | 2.8.1.6 | 1335 | -

Genes: 1664, 3377, 988, 2453, 1666, 1337, 1335